Citric acid cycle in Enterococcus faecalis SF5039
Subsystem of AGORA2 Enterococcus faecalis SF5039, a genome-scale metabolic model of Enterococcus faecalis SF5039, version 2.01. It holds 4 reactions and 6 genes.

1. Citrate Lyase (CITL), EC 4.1.3.6
   Citrate → Acetate + Oxaloacetate  (cytosol)
   Genes: WUI_RS07615 or WUI_RS07610 or WUI_RS07620
   Rhea 10763; KEGG R00362; MetaNetX MNXR96731

2. Malate Dehydrogenase (MDH), EC 1.1.1.299, 1.1.1.37
   L-malate + NAD+ ⇌ H+ + NADH + Oxaloacetate  (cytosol)
   Genes: 1169252.3.283_38.peg or 1169252.3.715_38.peg
   Rhea 21435; KEGG R00342; MetaNetX MNXR101439

3. fumarate reductase (FRD7), EC 1.3.99.1
   Fumarate + Ubiquinol-8 → Ubiquinone-8 + Succinate  (cytosol)

4. succinate dehydrogenase (SUCD1), EC 1.3.5.2
   FAD + Succinate ⇌ FADH2 + Fumarate  (cytosol)
   Genes: WUI_RS19270
   MetaNetX MNXR82874

Genes: WUI_RS07615, WUI_RS07610, WUI_RS07620, 1169252.3.283_38.peg, 1169252.3.715_38.peg, WUI_RS19270